# 1-Acyl-sn-glycero-3-phosphoglycerol (N-C14:1) metabolism (SMP0682939)

Organism: Neisseria subflava
Category: Metabolite Pathway / Metabolic
Propagated by homology from SMP0653498

## Description
The metabolism of 1-Acyl-sn-glycero-3-phosphoethanolamine compounds represents a tightly coordinated sequence of biosynthetic and degradative processes that connect lipid metabolism with central carbon pathways such as glycolysis. The pathway typically begins with the formation of glycerol 3-phosphate, generated through the NADPH-dependent reduction of dihydroxyacetone phosphate (DHAP) by glycerol-3-phosphate dehydrogenase, linking the lipid pathway to glycolytic intermediates. This glycerol 3-phosphate then serves as a foundational scaffold for phospholipid biosynthesis. In the first acylation step, glycerol-3-phosphate acyltransferase transfers an acyl group from a corresponding acyl-CoA (such as lauroyl-, myristoyl-, or palmitoyl-CoA) to the sn-1 position, producing a lysophosphatidic acid (LysoPA) species. A second acyl chain, typically unsaturated, is added at the sn-2 position by 1-acylglycerol-3-phosphate O-acyltransferase, forming a fully acylated phosphatidic acid (PA). This PA is then activated by CDP-diglyceride synthetase using cytidine triphosphate (CTP) to yield CDP-diacylglycerol (CDP-DG), a key intermediate in the biosynthesis of phospholipids. Through the action of phosphatidylserine synthase, L-serine is incorporated to form phosphatidylserine (PS), which is subsequently decarboxylated by phosphatidylserine decarboxylase to produce phosphatidylethanolamine (PE). This PE can then undergo N-acylation of its ethanolamine headgroup, catalyzed by phospholipase A1, which transfers an additional acyl group (often saturated) from an acyl-CoA to form 1-Acyl-sn-glycero-3-phosphoethanolamine (N-acyl-PE). At this point, the N-acyl-PE molecule may function as a membrane-associated signaling or structural lipid. However, it can also be routed back into central metabolism. Glycerophosphoryl diester phosphodiesterase hydrolyzes the compound to yield 1-acyl-sn-glycerol 3-phosphate, ethanolamine, and a proton. The liberated ethanolamine is further catabolized by ethanolamine ammonia-lyase, which converts it into acetaldehyde and ammonia. Acetaldehyde is then oxidized by acetaldehyde dehydrogenase in the presence of NAD⁺ and Coenzyme A to form acetyl-CoA, a core metabolic intermediate that feeds directly into the TCA cycle or glycolysis via the acetyl-CoA.